One subsystem of AGORA 1.03 Lactobacillus brevis subsp. gravesensis ATCC 27305, a genome-scale metabolic model of Lactobacillus brevis subsp. gravesensis ATCC 27305: 4 reactions and 2 genes.

- Dimethylallyl diphosphate + Isopentenyl diphosphate -> Geranyl diphosphate + Diphosphate in the cytosol. Dimethylallyltranstransferase (EC 2.5.1.1), encoded by 525310.3.peg.2354.
- Geranyl diphosphate + Isopentenyl diphosphate -> Farnesyl diphosphate + Diphosphate in the cytosol. Geranyltranstransferase (EC 2.5.1.10), encoded by 525310.3.peg.2354.
- Farnesyl diphosphate + Isopentenyl diphosphate -> 2-trans,6-trans,10-trans-geranylgeranyl diphosphate(3-) + Diphosphate in the cytosol. Farnesyltranstransferase (EC 2.5.1.29), encoded by 525310.3.peg.2671.
- CoA + (R)-mevalonate + 2 NADP+ <-> 2 H+ + Hydroxymethylglutaryl-CoA + 2 NADPH in the cytosol. (R)-Mevalonate:NADP+ Oxidoreductase (Coa Acylating), no gene assigned.

Genes: 525310.3.peg.2354, 525310.3.peg.2671

Subsystem: Cholesterol metabolism